Miscellaneous in Homo sapiens
Subsystem of Puniya2021 - Naive CD4+ T cell metabolic model (tkn-tub/bioelectrodynamics), a genome-scale metabolic model of Homo sapiens. It holds 72 reactions and 46 genes.

1. Alcohol Dehydrogenase (Methanol) (ALCD1), EC 1.1.1.1
   Methanol + Nicotinamide Adenine Dinucleotide <=> Formaldehyde + Proton + Nicotinamide Adenine Dinucleotide - Reduced  (cytoplasm)
   Genes: ADH1A or ADH7 or ADH6 or (ADH1B and ADH1A) or (ADH1B and ADH1C) or ADH5 or ADH4 or (ADH1C and ADH1A) or ADH1B or ADHFE1 or PTGR3 or ADH1C

2. Fldact (FldAct), EC 3.2.1.18
   Formaldehyde + 5,6,7,8-Tetrahydrofolate => Water + 5,10-Methylenetetrahydrofolate  (cytoplasm)
   Note: taken from adipocyte model

3. S- (Hydroxymethyl)Glutathione Synthase (r1377), EC 4.4.1.22
   Formaldehyde + Reduced Glutathione <=> Hydroxymethylglutathione  (cytoplasm)

4. S- (Hydroxymethyl)Glutathione Dehydrogenase (r1378), EC 1.1.1.284
   Hydroxymethylglutathione + Nicotinamide Adenine Dinucleotide <=> S-Formylglutathionate + Proton + Nicotinamide Adenine Dinucleotide - Reduced  (cytoplasm)
   Genes: ADH5
   Evidence: PMID 18288723

5. Band Membrane Protein-Methyltransferase (BANDMT)
   S-Adenosyl-L-Methionine + Band Membrane Protein (Universal, Erythrocyte --> 2.1,3,4.1) <=> S-Adenosyl-L-Homocysteine + Band Membrane Protein (Methylated, Universal, Erythrocyte -> 2.1,3,4.1) + Proton  (cytoplasm)
   Note: taken from RBC model

6. Catalase A, Peroxisomal (CATp), EC 1.11.1.6
   2 Hydrogen Peroxide => 2 Water + Oxygen  (peroxisome)
   Genes: CAT

7. Carboxylic Acid Dissociation (H2CO3Dm), EC 4.2.1.1
   Carbon Dioxide + Water => Proton + Bicarbonate  (mitochondrion)
   Genes: CA5A or CA5B
   Evidence: PMID 10677517

8. HMR 5409 (HMR_5409), EC 3.1.1.13
   Carbonic Acid => Proton + Bicarbonate  (extracellular)

9. Oxaloacetate Decarboxylase (OAADC), EC 1.1.1.38, 1.1.1.40, 4.1.1.3
   Proton + Oxaloacetate => Carbon Dioxide + Pyruvate  (cytoplasm)

10. Inorganic Diphosphatase, Nuclear (PPAn), EC 3.6.1.1
   Water + Diphosphate => Proton + 2 Orthophosphate  (nucleus)

11. Peroxidase (Multiple Substrates) (PRDX), EC 1.11.1.7
   Hydrogen Peroxide + Methanol => Formaldehyde + 2 Water  (cytoplasm)
   Genes: EPX or PRDX6
   Evidence: PMID 10464338
   Note: RS/TV (6/3/05) Peroxidases can act on a variety of substrates which are oxidized, not just methanol.

12. R Group Phosphotase 1 (R_group_phosphotase_1), EC 3.1.6.8
   R Total + Adenosine Triphosphate + Coenzyme A => R Total Coenzyme A + Adenosine Monophosphate + Diphosphate  (cytoplasm)

13. R Group Phosphotase 2 (R_group_phosphotase_2)
   R Total 2 Position + Adenosine Triphosphate + Coenzyme A => R Total 2 Coenzyme A + Adenosine Monophosphate + Diphosphate  (cytoplasm)

14. R Group Phosphotase 3 (R_group_phosphotase_3)
   R Total 3 Position + Adenosine Triphosphate + Coenzyme A => R Total 3 Coenzyme A + Adenosine Monophosphate + Diphosphate  (cytoplasm)

15. Acetate:Coa Ligase (AMP-Forming) (r0097), EC 6.2.1.1
   Acetate + Adenosine Triphosphate + Proton => Acetyl Adenylate + Diphosphate  (cytoplasm)
   Genes: ACSS2 or ACSS1

16. Acetyl Adenylate:Coa Ligase (AMP-Forming) (r0068), EC 6.2.1.1
   Acetyl Adenylate + Coenzyme A => Acetyl Coenzyme A + Adenosine Monophosphate + Proton  (cytoplasm)
   Genes: ACSS2 or ACSS1

17. Citrate Hydro-Lyase (r0317), EC 4.2.1.4
   Citrate <=> Cis-Aconitate + Water  (mitochondrion)
   Genes: ACO2 or ACO1

18. Propanoate:Coa Ligase (AMP-Forming) Ec:6.2.1.1 Ec:6.2.1.17 (r0318), EC 1.5.1.3
   Adenosine Triphosphate + Proton + Propionate => Propinol Adenylate + Diphosphate  (cytoplasm)
   Genes: ACSS3 or ACSS2 or ACSS1

19. Propinol Adenylate:Coa Ligase (AMP-Forming) Ec:6.2.1.17 Ec:6.2.1.1 (r0220)
   Propinol Adenylate + Coenzyme A => Adenosine Monophosphate + Proton + Propanoyl Coenzyme A  (cytoplasm)
   Genes: ACSS3 or ACSS2 or ACSS1

20. Propanoate:Coa Ligase (AMP-Forming) (r0319), EC 2.7.7.12
   Adenosine Triphosphate + Proton + Propionate => Propinol Adenylate + Diphosphate  (mitochondrion)
   Genes: ACSS3 or ACSS2 or ACSS1

21. Propinol Adenylate:Coa Ligase (AMP-Forming) (r0221), EC 6.2.1.17
   Propinol Adenylate + Coenzyme A => Adenosine Monophosphate + Proton + Propanoyl Coenzyme A  (mitochondrion)
   Genes: ACSS3 or ACSS2 or ACSS1

22. D-Glyceraldehyde:NAD+ Oxidoreductase Ec:1.2.1.3 (r0392)
   D-Glyceraldehyde + Water + Nicotinamide Adenine Dinucleotide <=> D-Glycerate + 2 Proton + Nicotinamide Adenine Dinucleotide - Reduced  (cytoplasm)
   Genes: ALDH3A2 or ALDH2 or ALDH1B1 or ALDH9A1 or ALDH7A1

23. ATP:Sedoheptulose 7-Phosphate 1-Phosphotransferase (r0408), EC 2.7.1.11
   Adenosine Triphosphate + Sedoheptulose 7-Phosphate <=> Sedoheptulose 1,7-Bisphosphate + Adenosine Diphosphate + Proton  (cytoplasm)
   Genes: PFKL

24. Sedoheptulose 1, 7-Bisphosphate D-Glyceraldehyde-3-Phosphate-Lyase Carbon Fixation (r0407), EC 4.1.2.13
   Sedoheptulose 1,7-Bisphosphate <=> Dihydroxyacetone Phosphate + D-Erythrose 4-Phosphate  (cytoplasm)
   Genes: ALDOC or ALDOB or ALDOA

25. UTP:Sedoheptulose 7-Phosphate 1-Phosphotransferase (r0409), EC 2.7.1.11
   Sedoheptulose 7-Phosphate + Uridine-5'-TrIphosphate <=> Sedoheptulose 1,7-Bisphosphate + Proton + Uridine Diphosphate  (cytoplasm)
   Genes: PFKL
   Evidence: PMID 11945275

26. Isocitrate:NADP+ Oxidoreductase (Decarboxylating) (r0423), EC 1.1.1.42
   Isocitric Acid + Nicotinamide Adenine Dinucleotide Phosphate => Oxalosuccinate + Proton + Nicotinamide Adenine Dinucleotide Phosphate - Reduced  (mitochondrion)
   Genes: IDH1 or IDH2

27. Oxalosuccinate:NADP+ Oxidoreductase (Decarboxylating) (r0083), EC 1.1.1.42
   Oxalosuccinate + Proton => 2-Oxoglutarate + Carbon Dioxide  (mitochondrion)
   Genes: (IDH3G and IDH3B and IDH3A) or IDH1 or IDH2

28. Ec:1.1.1.42 (r0425)
   Isocitric Acid + Nicotinamide Adenine Dinucleotide <=> Oxalosuccinate + Proton + Nicotinamide Adenine Dinucleotide - Reduced  (mitochondrion)
   Genes: (IDH3G and IDH3B and IDH3A) or IDH1 or IDH2

29. Isocitrate:NADP+ Oxidoreductase (Decarboxylating) (r0424), EC 1.1.1.42
   Isocitric Acid + Nicotinamide Adenine Dinucleotide Phosphate <=> Oxalosuccinate + Proton + Nicotinamide Adenine Dinucleotide Phosphate - Reduced  (peroxisome)
   Genes: IDH1 or IDH2

30. Oxalosuccinate:NADP+ Oxidoreductase (Decarboxylating) (r0084), EC 1.1.1.42
   Oxalosuccinate + Proton => 2-Oxoglutarate + Carbon Dioxide  (peroxisome)
   Genes: IDH1 or IDH2

31. Isocitrate Hydro-Lyase (r0426), EC 4.2.1.3
   Isocitric Acid => Cis-Aconitate + Water  (mitochondrion)
   Genes: ACO2 or ACO1

32. Gentisate Aldehyde:NAD+ Oxidoreductase Tyrosine Metabolism (r0558), EC 1.2.1.29
   Gentisate Aldehyde + Water + Nicotinamide Adenine Dinucleotide <=> 2,5-Dihydroxybenzoate + 2 Proton + Nicotinamide Adenine Dinucleotide - Reduced  (cytoplasm)

33. CTP:D-Tagatose 6-Phosphate 1-Phosphotransferase (r0610), EC 2.7.1.11
   D-Tagatofuranose 6-Phosphate + Cytidine-5'-Triphosphate <=> D-Tagatofuranose 1,6-Bisphosphate + Cytidine-5'-DIphosphate + Proton  (cytoplasm)
   Genes: PFKL

34. ITP:D-Tagatose 6-Phosphate 1-Phosphotransferase (r0611), EC 2.7.1.11
   D-Tagatofuranose 6-Phosphate + Iinosine-5'-Triphosphate <=> D-Tagatofuranose 1,6-Bisphosphate + Proton + Inosine-5'-Diphosphate  (cytoplasm)
   Genes: PFKL

35. Galactosylglycerol Galactohydrolase (r0627), EC 3.2.1.23
   Galactosylglycerol + Water <=> D-Galactose + Glycerol  (extracellular)
   Genes: GLA
   Evidence: PMID 3569296

36. (S)-Methylmalonate Semialdehyde:NAD+ Oxidoreductase Valine, Leucine And Isoleucine Degradation (r0642), EC 1.2.1.3
   2-Methyl-3-Oxopropanoate + Water + Nicotinamide Adenine Dinucleotide <=> Methylmalonate + 2 Proton + Nicotinamide Adenine Dinucleotide - Reduced  (cytoplasm)
   Genes: ALDH3A2 or ALDH2 or ALDH1B1 or ALDH9A1 or ALDH7A1

37. 3-Ketolactose Galactohydrolase (r0737), EC 3.2.1.23
   3-Ketolactose + Water => 3-Keto-Beta-D-Galactose + D-Glucose  (extracellular)
   Genes: GLB1
   Evidence: PMID 3109378

38. Uroporphyrinogen I Carboxy-Lyase (r0774), EC 4.1.1.37
   Uroporphyrinogeni + 4 Proton <=> 4 Carbon Dioxide + Coproporphyrinogen I  (extracellular)
   Genes: UROD
   Evidence: PMID 17360334

39. Citrate Oxaloacetate-Lyase ( (Pro-3S)-Ch2Coo- ->Acetate) (r1109), EC 4.1.3.6
   Citrate => Acetate + Oxaloacetate  (mitochondrion)
   Evidence: PMID 11741334

40. Amylo-1, 6-Glucosidase, 4-Alpha-Glucanotransferase (r1392), EC 3.2.1.33
   D-Glucose + Glycogen, Structure 3 (Glycogenin-7[1,4-Glc]) => Glycogenin-G7G1 + Water  (cytoplasm)
   Genes: AGL

41. Amylo-1, 6-Glucosidase, 4-Alpha-Glucanotransferase (r1391), EC 2.4.1.25
   Glycogenin-G7G1 => Phosphorylase-Limit Dextrin (Glycogenin-1,6{4[1,4-Glc], 4[1,4-Glc]})  (cytoplasm)
   Genes: AGL

42. Acyl-CoA Oxidase (r1446), EC 1.3.3.6
   Butanoyl Coenzyme A + Ubiquinone-10 => Crotonoyl Coenzyme A + Ubiquinol-10  (mitochondrion)
   Genes: ACOX3 or ACOX1

43. Alcohol Dehydrogenase (NADP+) (RE0383C), EC 1.1.1.2
   L-Gulonate + Nicotinamide Adenine Dinucleotide Phosphate <=> D-Glucuronate + Proton + Nicotinamide Adenine Dinucleotide Phosphate - Reduced  (cytoplasm)
   Genes: AKR1A1
   Evidence: PMID 1748675

44. 2',3'-Cyclic-Nucleotide 3'-Phosphodiesterase (RE1860E), EC 3.1.4.37
   2,3-Cyclic Uridine-5'-Monophosphate + Water <=> 3-Uridine-5'-Monophosphate + Proton  (extracellular)
   Genes: CNP
   Evidence: PMID 12225906

45. Catechol O-Methyltransferase (RE2127C), EC 2.1.1.6
   S-Adenosyl-L-Methionine + N-Benzoylglycinate => O-Methylhippurate + S-Adenosyl-L-Homocysteine + Proton  (cytoplasm)
   Evidence: PMID 4436409

46. 3Alpha-Hydroxysteroid 3-Dehydrogenase (Si-Specific) (RE2154C), EC 1.1.1.50
   5Alpha-Pregnane-3,20-Dione + Proton + Nicotinamide Adenine Dinucleotide - Reduced <=> Allopregnanolone + Nicotinamide Adenine Dinucleotide  (cytoplasm)
   Evidence: PMID 12416991

47. Steroid 21-Monooxygenase (RE2155C), EC 1.14.99.10
   Allopregnanolone + Proton + Nicotinamide Adenine Dinucleotide - Reduced + Oxygen => 21-Hydroxyallopregnanolone + Water + Nicotinamide Adenine Dinucleotide  (cytoplasm)
   Evidence: PMID 12376740

48. NADPH:Quinone Reductase (RE2526C), EC 1.6.5.5
   Dopaminochrome + Proton + Nicotinamide Adenine Dinucleotide Phosphate - Reduced <=> Leukoaminochrome + Nicotinamide Adenine Dinucleotide Phosphate  (cytoplasm)
   Evidence: PMID 9164836

49. Thioredoxin (Ubiquinone 10) Reductase (NADPH) (TRDR2), EC 1.8.1.9
   Proton + Nicotinamide Adenine Dinucleotide Phosphate - Reduced + Ubiquinone-10 => Nicotinamide Adenine Dinucleotide Phosphate + Ubiquinol-10  (cytoplasm)
   Genes: TXNRD1
   Note: Xia et al, 2003, JBC, 2141-2146

50. Thioredoxin (Ubiquinone 10) Reductase (NADH) (TRDR3), EC 1.8.1.9
   Proton + Nicotinamide Adenine Dinucleotide - Reduced + Ubiquinone-10 => Nicotinamide Adenine Dinucleotide + Ubiquinol-10  (cytoplasm)
   Genes: TXNRD1
   Note: Xia et al, 2003, JBC, 2141-2146

51. Sterol O-Acyltransferase (r1164), EC 2.3.1.26
   Cholesterol + Palmitoyl Coenzyme A (N-C16:0 Coenzyme A) => Cholest-5-En-3Beta-Yl Hexadecanoate + Coenzyme A  (endoplasmic_reticulum)
   Genes: SOAT1 or SOAT2

52. Sterol Esterase (r1172), EC 3.1.1.13
   Cholest-5-En-3Beta-Yl Hexadecanoate + Water => Cholesterol + Proton + Hexadecanoate (N-C16:0)  (endoplasmic_reticulum)
   Genes: LIPA or CEL

53. Sterol O-Acyltransferase (r1165), EC 2.3.1.26
   Cholesterol + Trans-Hexadec-2-Enoyl Coenzyme A => Cholest-5-En-3Beta-Yl (9Z-Hexadecenoate) + Coenzyme A  (endoplasmic_reticulum)
   Genes: SOAT1 or SOAT2

54. Sterol Esterase (r1174), EC 3.1.1.13
   Cholest-5-En-3Beta-Yl (9Z-Hexadecenoate) + Water => Cholesterol + Proton + Hexadecenoate (N-C16:1)  (endoplasmic_reticulum)
   Genes: LIPA or CEL

55. Sterol O-Acyltransferase (r1166), EC 2.3.1.26
   Cholesterol + Stearoyl Coenzyme A (N-C18:0 Coenzyme A) => Cholest-5-En-3Beta-Yl Octadecanoate + Coenzyme A  (endoplasmic_reticulum)
   Genes: SOAT1 or SOAT2

56. Sterol Esterase (r1175), EC 3.1.1.13
   Cholest-5-En-3Beta-Yl Octadecanoate + Water => Cholesterol + Proton + Octadecanoate (N-C18:0)  (endoplasmic_reticulum)
   Genes: LIPA or CEL

57. Sterol O-Acyltransferase (r1167), EC 2.3.1.26
   Cholesterol + Octadecenoyl Coenzyme A (N-C18:1 Coenzyme A) => Cholest-5-En-3B-Yl (9Z-Octadecenoate) + Coenzyme A  (endoplasmic_reticulum)
   Genes: SOAT1 or SOAT2

58. Sterol Esterase (r1177), EC 3.1.1.13
   Cholest-5-En-3B-Yl (9Z-Octadecenoate) + Water => Cholesterol + Proton + Octadecenoate (N-C18:1)  (endoplasmic_reticulum)
   Genes: LIPA or CEL

59. Sterol O-Acyltransferase (r1168), EC 2.3.1.26
   Cholesterol + Linoleic Coenzyme A => Cholest-5-En-3Beta-Yl (9Z,12Z-Octadecadienoate) + Coenzyme A  (endoplasmic_reticulum)
   Genes: SOAT1 or SOAT2

60. Sterol Esterase (r1179), EC 3.1.1.13
   Cholest-5-En-3Beta-Yl (9Z,12Z-Octadecadienoate) + Water => Cholesterol + Proton + Linoleate  (endoplasmic_reticulum)
   Genes: LIPA or CEL

61. Sterol O-Acyltransferase (r1169), EC 2.3.1.26
   Cholesterol + Gamma-Linolenoyl Coenzyme A => Cholest-5-En-3Beta-Yl (9Z,12Z,15Z-Octadecatrienoate) + Coenzyme A  (endoplasmic_reticulum)
   Genes: SOAT1 or SOAT2

62. Sterol Esterase (r1181), EC 3.1.1.13
   Cholest-5-En-3Beta-Yl (9Z,12Z,15Z-Octadecatrienoate) + Water => Cholesterol + Proton + Alpha-Linolenate  (endoplasmic_reticulum)
   Genes: LIPA or CEL

63. Sterol O-Acyltransferase (r1170), EC 2.3.1.26
   Cholesterol + Gamma-Linolenoyl Coenzyme A => Cholesterol-Ester-Gamma-Lin + Coenzyme A  (endoplasmic_reticulum)
   Genes: SOAT1 or SOAT2

64. Sterol Esterase (r1182), EC 3.1.1.13
   Cholesterol-Ester-Gamma-Lin + Water => Cholesterol + Proton + Gamma-Linolenate  (endoplasmic_reticulum)
   Genes: LIPA or CEL

65. Sterol O-Acyltransferase (r1171), EC 2.3.1.26
   Arachidonoyl Coenzyme A + Cholesterol => Cholest-5-En-3Beta-Yl (5Z,8Z,11Z,14Z-Eicosatetraenoate) + Coenzyme A  (endoplasmic_reticulum)
   Genes: SOAT1 or SOAT2

66. Sterol Esterase (r1183), EC 3.1.1.13
   Cholest-5-En-3Beta-Yl (5Z,8Z,11Z,14Z-Eicosatetraenoate) + Water => Arachidonate + Cholesterol + Proton  (endoplasmic_reticulum)
   Genes: LIPA or CEL

Boundary reactions, extracellular, leaves the system: (12S)-12-hydroxyheptadeca-5,8,10-trienoic acid (12S-HHT); 5-S-Cysteinyldopa; 5-S-Glutathionyl-L-Dopa; Galactosyl Glucosyl Ceramide; Nicotinamide Adenine Dinucleotide - Reduced; 1-Phosphatidyl-1D-Myo-Inositol.

Genes: ADH1A, ADH7, ADH6, ADH1B, ADH1C, ADH5, ADH4, ADHFE1, PTGR3, CAT, CA5A, CA5B, EPX, PRDX6, ACSS2, ACSS1, IDH3G, IDH3B, IDH3A, IDH1, IDH2, ACSS3, ACO2, ACO1, ALDH3A2, ALDH2, ALDH1B1, ALDH9A1, ALDH7A1, ALDOC, ALDOB, ALDOA, PFKL, GLA, GLB1, UROD, SOAT1, SOAT2, LIPA, CEL, AGL, ACOX3, ACOX1, AKR1A1, CNP, TXNRD1